One subsystem of Mus musculus (SchroederLabWSU/ecMMU1868-TPS), a genome-scale metabolic model of Mus musculus: 1583 reactions and 54 genes (part 6 of 9).

- L-Carnitine [mitochondrion] + 7.81775 prot_Q8VCA0 [cytoplasm] + 5Z,8Z,11Z,14Z,17Z-Eicosapentaenoylcarnitine [cytoplasm] -> L-Carnitine [cytoplasm] + 5Z,8Z,11Z,14Z,17Z-Eicosapentaenoylcarnitine [mitochondrion]. HMR 2722, encoded by Slc22a19.
- L-Carnitine [cytoplasm] + 7.81775 prot_Q8VCA0 [cytoplasm] + 5Z,8Z,11Z,14Z,17Z-Eicosapentaenoylcarnitine [mitochondrion] -> L-Carnitine [mitochondrion] + 5Z,8Z,11Z,14Z,17Z-Eicosapentaenoylcarnitine [cytoplasm]. HMR 2722 (reversible), encoded by Slc22a19.
- L-Carnitine [mitochondrion] + 4.52644 prot_Q9Z306 [cytoplasm] + 5Z,8Z,11Z,14Z,17Z-Eicosapentaenoylcarnitine [cytoplasm] -> L-Carnitine [cytoplasm] + 5Z,8Z,11Z,14Z,17Z-Eicosapentaenoylcarnitine [mitochondrion]. HMR 2722, encoded by Slc22a4.
- L-Carnitine [cytoplasm] + 4.52644 prot_Q9Z306 [cytoplasm] + 5Z,8Z,11Z,14Z,17Z-Eicosapentaenoylcarnitine [mitochondrion] -> L-Carnitine [mitochondrion] + 5Z,8Z,11Z,14Z,17Z-Eicosapentaenoylcarnitine [cytoplasm]. HMR 2722 (reversible), encoded by Slc22a4.
- L-Carnitine [mitochondrion] + 3.09369 prot_Q810T7 [cytoplasm] + 5Z,8Z,11Z,14Z,17Z-Eicosapentaenoylcarnitine [cytoplasm] -> L-Carnitine [cytoplasm] + 5Z,8Z,11Z,14Z,17Z-Eicosapentaenoylcarnitine [mitochondrion]. HMR 2722, encoded by Slc22a30.
- L-Carnitine [cytoplasm] + 3.09369 prot_Q810T7 [cytoplasm] + 5Z,8Z,11Z,14Z,17Z-Eicosapentaenoylcarnitine [mitochondrion] -> L-Carnitine [mitochondrion] + 5Z,8Z,11Z,14Z,17Z-Eicosapentaenoylcarnitine [cytoplasm]. HMR 2722 (reversible), encoded by Slc22a30.
- L-Carnitine [mitochondrion] + 13.5719 prot_Q8VDE6 [cytoplasm] + 5Z,8Z,11Z,14Z,17Z-Eicosapentaenoylcarnitine [cytoplasm] -> L-Carnitine [cytoplasm] + 5Z,8Z,11Z,14Z,17Z-Eicosapentaenoylcarnitine [mitochondrion]. HMR 2722, encoded by Slc22a26.
- L-Carnitine [cytoplasm] + 13.5719 prot_Q8VDE6 [cytoplasm] + 5Z,8Z,11Z,14Z,17Z-Eicosapentaenoylcarnitine [mitochondrion] -> L-Carnitine [mitochondrion] + 5Z,8Z,11Z,14Z,17Z-Eicosapentaenoylcarnitine [cytoplasm]. HMR 2722 (reversible), encoded by Slc22a26.
- L-Carnitine [mitochondrion] + 1.24268 prot_Q8BWE8 [cytoplasm] + 5Z,8Z,11Z,14Z,17Z-Eicosapentaenoylcarnitine [cytoplasm] -> L-Carnitine [cytoplasm] + 5Z,8Z,11Z,14Z,17Z-Eicosapentaenoylcarnitine [mitochondrion]. HMR 2722, encoded by Slc22a28.
- L-Carnitine [cytoplasm] + 1.24268 prot_Q8BWE8 [cytoplasm] + 5Z,8Z,11Z,14Z,17Z-Eicosapentaenoylcarnitine [mitochondrion] -> L-Carnitine [mitochondrion] + 5Z,8Z,11Z,14Z,17Z-Eicosapentaenoylcarnitine [cytoplasm]. HMR 2722 (reversible), encoded by Slc22a28.
- L-Carnitine [mitochondrion] + 3.94468 prot_Q76M72 [cytoplasm] + 5Z,8Z,11Z,14Z,17Z-Eicosapentaenoylcarnitine [cytoplasm] -> L-Carnitine [cytoplasm] + 5Z,8Z,11Z,14Z,17Z-Eicosapentaenoylcarnitine [mitochondrion]. HMR 2722, encoded by Slc22a27.
- L-Carnitine [cytoplasm] + 3.94468 prot_Q76M72 [cytoplasm] + 5Z,8Z,11Z,14Z,17Z-Eicosapentaenoylcarnitine [mitochondrion] -> L-Carnitine [mitochondrion] + 5Z,8Z,11Z,14Z,17Z-Eicosapentaenoylcarnitine [cytoplasm]. HMR 2722 (reversible), encoded by Slc22a27.
- L-Carnitine [mitochondrion] + 1.49338 prot_A0JNU1 [cytoplasm] + 5Z,8Z,11Z,14Z,17Z-Eicosapentaenoylcarnitine [cytoplasm] -> L-Carnitine [cytoplasm] + 5Z,8Z,11Z,14Z,17Z-Eicosapentaenoylcarnitine [mitochondrion]. HMR 2722, encoded by Slc22a29.
- L-Carnitine [cytoplasm] + 1.49338 prot_A0JNU1 [cytoplasm] + 5Z,8Z,11Z,14Z,17Z-Eicosapentaenoylcarnitine [mitochondrion] -> L-Carnitine [mitochondrion] + 5Z,8Z,11Z,14Z,17Z-Eicosapentaenoylcarnitine [cytoplasm]. HMR 2722 (reversible), encoded by Slc22a29.
- L-Carnitine [mitochondrion] + 25.5549 prot_A0A3B2WB35 [cytoplasm] + 5Z,8Z,11Z,14Z,17Z-Eicosapentaenoylcarnitine [cytoplasm] -> L-Carnitine [cytoplasm] + 5Z,8Z,11Z,14Z,17Z-Eicosapentaenoylcarnitine [mitochondrion]. HMR 2722, encoded by Slc22a1.
- L-Carnitine [cytoplasm] + 25.5549 prot_A0A3B2WB35 [cytoplasm] + 5Z,8Z,11Z,14Z,17Z-Eicosapentaenoylcarnitine [mitochondrion] -> L-Carnitine [mitochondrion] + 5Z,8Z,11Z,14Z,17Z-Eicosapentaenoylcarnitine [cytoplasm]. HMR 2722 (reversible), encoded by Slc22a1.
- L-Carnitine [mitochondrion] + 5.36892 prot_Q7TPW6 [cytoplasm] + 5Z,8Z,11Z,14Z,17Z-Eicosapentaenoylcarnitine [cytoplasm] -> L-Carnitine [cytoplasm] + 5Z,8Z,11Z,14Z,17Z-Eicosapentaenoylcarnitine [mitochondrion]. HMR 2722, encoded by Slc25a20.
- L-Carnitine [cytoplasm] + 5.36892 prot_Q7TPW6 [cytoplasm] + 5Z,8Z,11Z,14Z,17Z-Eicosapentaenoylcarnitine [mitochondrion] -> L-Carnitine [mitochondrion] + 5Z,8Z,11Z,14Z,17Z-Eicosapentaenoylcarnitine [cytoplasm]. HMR 2722 (reversible), encoded by Slc25a20.
- L-Carnitine [mitochondrion] + 0.415778 prot_Q8BL03 [cytoplasm] + 5Z,8Z,11Z,14Z,17Z-Eicosapentaenoylcarnitine [cytoplasm] -> L-Carnitine [cytoplasm] + 5Z,8Z,11Z,14Z,17Z-Eicosapentaenoylcarnitine [mitochondrion]. HMR 2722, encoded by Slc25a29.
- L-Carnitine [cytoplasm] + 0.415778 prot_Q8BL03 [cytoplasm] + 5Z,8Z,11Z,14Z,17Z-Eicosapentaenoylcarnitine [mitochondrion] -> L-Carnitine [mitochondrion] + 5Z,8Z,11Z,14Z,17Z-Eicosapentaenoylcarnitine [cytoplasm]. HMR 2722 (reversible), encoded by Slc25a29.
- 7Z,10Z,13Z,16Z,19Z-Docosapentaenoylcarnitine [cytoplasm] + L-Carnitine [mitochondrion] + 7.81775 prot_Q8VCA0 [cytoplasm] -> 7Z,10Z,13Z,16Z,19Z-Docosapentaenoylcarnitine [mitochondrion] + L-Carnitine [cytoplasm]. HMR 2727, encoded by Slc22a19.
- 7Z,10Z,13Z,16Z,19Z-Docosapentaenoylcarnitine [mitochondrion] + L-Carnitine [cytoplasm] + 7.81775 prot_Q8VCA0 [cytoplasm] -> 7Z,10Z,13Z,16Z,19Z-Docosapentaenoylcarnitine [cytoplasm] + L-Carnitine [mitochondrion]. HMR 2727 (reversible), encoded by Slc22a19.
- 7Z,10Z,13Z,16Z,19Z-Docosapentaenoylcarnitine [cytoplasm] + L-Carnitine [mitochondrion] + 4.52644 prot_Q9Z306 [cytoplasm] -> 7Z,10Z,13Z,16Z,19Z-Docosapentaenoylcarnitine [mitochondrion] + L-Carnitine [cytoplasm]. HMR 2727, encoded by Slc22a4.
- 7Z,10Z,13Z,16Z,19Z-Docosapentaenoylcarnitine [mitochondrion] + L-Carnitine [cytoplasm] + 4.52644 prot_Q9Z306 [cytoplasm] -> 7Z,10Z,13Z,16Z,19Z-Docosapentaenoylcarnitine [cytoplasm] + L-Carnitine [mitochondrion]. HMR 2727 (reversible), encoded by Slc22a4.
- 7Z,10Z,13Z,16Z,19Z-Docosapentaenoylcarnitine [cytoplasm] + L-Carnitine [mitochondrion] + 3.09369 prot_Q810T7 [cytoplasm] -> 7Z,10Z,13Z,16Z,19Z-Docosapentaenoylcarnitine [mitochondrion] + L-Carnitine [cytoplasm]. HMR 2727, encoded by Slc22a30.
- 7Z,10Z,13Z,16Z,19Z-Docosapentaenoylcarnitine [mitochondrion] + L-Carnitine [cytoplasm] + 3.09369 prot_Q810T7 [cytoplasm] -> 7Z,10Z,13Z,16Z,19Z-Docosapentaenoylcarnitine [cytoplasm] + L-Carnitine [mitochondrion]. HMR 2727 (reversible), encoded by Slc22a30.
- 7Z,10Z,13Z,16Z,19Z-Docosapentaenoylcarnitine [cytoplasm] + L-Carnitine [mitochondrion] + 13.5719 prot_Q8VDE6 [cytoplasm] -> 7Z,10Z,13Z,16Z,19Z-Docosapentaenoylcarnitine [mitochondrion] + L-Carnitine [cytoplasm]. HMR 2727, encoded by Slc22a26.
- 7Z,10Z,13Z,16Z,19Z-Docosapentaenoylcarnitine [mitochondrion] + L-Carnitine [cytoplasm] + 13.5719 prot_Q8VDE6 [cytoplasm] -> 7Z,10Z,13Z,16Z,19Z-Docosapentaenoylcarnitine [cytoplasm] + L-Carnitine [mitochondrion]. HMR 2727 (reversible), encoded by Slc22a26.
- 7Z,10Z,13Z,16Z,19Z-Docosapentaenoylcarnitine [cytoplasm] + L-Carnitine [mitochondrion] + 1.24268 prot_Q8BWE8 [cytoplasm] -> 7Z,10Z,13Z,16Z,19Z-Docosapentaenoylcarnitine [mitochondrion] + L-Carnitine [cytoplasm]. HMR 2727, encoded by Slc22a28.
- 7Z,10Z,13Z,16Z,19Z-Docosapentaenoylcarnitine [mitochondrion] + L-Carnitine [cytoplasm] + 1.24268 prot_Q8BWE8 [cytoplasm] -> 7Z,10Z,13Z,16Z,19Z-Docosapentaenoylcarnitine [cytoplasm] + L-Carnitine [mitochondrion]. HMR 2727 (reversible), encoded by Slc22a28.
- 7Z,10Z,13Z,16Z,19Z-Docosapentaenoylcarnitine [cytoplasm] + L-Carnitine [mitochondrion] + 3.94468 prot_Q76M72 [cytoplasm] -> 7Z,10Z,13Z,16Z,19Z-Docosapentaenoylcarnitine [mitochondrion] + L-Carnitine [cytoplasm]. HMR 2727, encoded by Slc22a27.
- 7Z,10Z,13Z,16Z,19Z-Docosapentaenoylcarnitine [mitochondrion] + L-Carnitine [cytoplasm] + 3.94468 prot_Q76M72 [cytoplasm] -> 7Z,10Z,13Z,16Z,19Z-Docosapentaenoylcarnitine [cytoplasm] + L-Carnitine [mitochondrion]. HMR 2727 (reversible), encoded by Slc22a27.
- 7Z,10Z,13Z,16Z,19Z-Docosapentaenoylcarnitine [cytoplasm] + L-Carnitine [mitochondrion] + 1.49338 prot_A0JNU1 [cytoplasm] -> 7Z,10Z,13Z,16Z,19Z-Docosapentaenoylcarnitine [mitochondrion] + L-Carnitine [cytoplasm]. HMR 2727, encoded by Slc22a29.
- 7Z,10Z,13Z,16Z,19Z-Docosapentaenoylcarnitine [mitochondrion] + L-Carnitine [cytoplasm] + 1.49338 prot_A0JNU1 [cytoplasm] -> 7Z,10Z,13Z,16Z,19Z-Docosapentaenoylcarnitine [cytoplasm] + L-Carnitine [mitochondrion]. HMR 2727 (reversible), encoded by Slc22a29.
- 7Z,10Z,13Z,16Z,19Z-Docosapentaenoylcarnitine [cytoplasm] + L-Carnitine [mitochondrion] + 25.5549 prot_A0A3B2WB35 [cytoplasm] -> 7Z,10Z,13Z,16Z,19Z-Docosapentaenoylcarnitine [mitochondrion] + L-Carnitine [cytoplasm]. HMR 2727, encoded by Slc22a1.
- 7Z,10Z,13Z,16Z,19Z-Docosapentaenoylcarnitine [mitochondrion] + L-Carnitine [cytoplasm] + 25.5549 prot_A0A3B2WB35 [cytoplasm] -> 7Z,10Z,13Z,16Z,19Z-Docosapentaenoylcarnitine [cytoplasm] + L-Carnitine [mitochondrion]. HMR 2727 (reversible), encoded by Slc22a1.
- 7Z,10Z,13Z,16Z,19Z-Docosapentaenoylcarnitine [cytoplasm] + L-Carnitine [mitochondrion] + 5.36892 prot_Q7TPW6 [cytoplasm] -> 7Z,10Z,13Z,16Z,19Z-Docosapentaenoylcarnitine [mitochondrion] + L-Carnitine [cytoplasm]. HMR 2727, encoded by Slc25a20.
- 7Z,10Z,13Z,16Z,19Z-Docosapentaenoylcarnitine [mitochondrion] + L-Carnitine [cytoplasm] + 5.36892 prot_Q7TPW6 [cytoplasm] -> 7Z,10Z,13Z,16Z,19Z-Docosapentaenoylcarnitine [cytoplasm] + L-Carnitine [mitochondrion]. HMR 2727 (reversible), encoded by Slc25a20.
- 7Z,10Z,13Z,16Z,19Z-Docosapentaenoylcarnitine [cytoplasm] + L-Carnitine [mitochondrion] + 0.415778 prot_Q8BL03 [cytoplasm] -> 7Z,10Z,13Z,16Z,19Z-Docosapentaenoylcarnitine [mitochondrion] + L-Carnitine [cytoplasm]. HMR 2727, encoded by Slc25a29.
- 7Z,10Z,13Z,16Z,19Z-Docosapentaenoylcarnitine [mitochondrion] + L-Carnitine [cytoplasm] + 0.415778 prot_Q8BL03 [cytoplasm] -> 7Z,10Z,13Z,16Z,19Z-Docosapentaenoylcarnitine [cytoplasm] + L-Carnitine [mitochondrion]. HMR 2727 (reversible), encoded by Slc25a29.
- Docosahexaenoylcarnitine [cytoplasm] + L-Carnitine [mitochondrion] + 4.10346 prot_Q8VCA0 [cytoplasm] -> Docosahexaenoylcarnitine [mitochondrion] + L-Carnitine [cytoplasm]. HMR 2731 (reversible), encoded by Slc22a19.
- Docosahexaenoylcarnitine [mitochondrion] + L-Carnitine [cytoplasm] + 4.10346 prot_Q8VCA0 [cytoplasm] -> Docosahexaenoylcarnitine [cytoplasm] + L-Carnitine [mitochondrion]. HMR 2731, encoded by Slc22a19.
- Docosahexaenoylcarnitine [cytoplasm] + L-Carnitine [mitochondrion] + 3.89614 prot_Q9Z306 [cytoplasm] -> Docosahexaenoylcarnitine [mitochondrion] + L-Carnitine [cytoplasm]. HMR 2731 (reversible), encoded by Slc22a4.
- Docosahexaenoylcarnitine [mitochondrion] + L-Carnitine [cytoplasm] + 3.89614 prot_Q9Z306 [cytoplasm] -> Docosahexaenoylcarnitine [cytoplasm] + L-Carnitine [mitochondrion]. HMR 2731, encoded by Slc22a4.
- Docosahexaenoylcarnitine [cytoplasm] + L-Carnitine [mitochondrion] + 2.58983 prot_Q810T7 [cytoplasm] -> Docosahexaenoylcarnitine [mitochondrion] + L-Carnitine [cytoplasm]. HMR 2731 (reversible), encoded by Slc22a30.
- Docosahexaenoylcarnitine [mitochondrion] + L-Carnitine [cytoplasm] + 2.58983 prot_Q810T7 [cytoplasm] -> Docosahexaenoylcarnitine [cytoplasm] + L-Carnitine [mitochondrion]. HMR 2731, encoded by Slc22a30.
- Docosahexaenoylcarnitine [cytoplasm] + L-Carnitine [mitochondrion] + 5.30845 prot_Q8VDE6 [cytoplasm] -> Docosahexaenoylcarnitine [mitochondrion] + L-Carnitine [cytoplasm]. HMR 2731 (reversible), encoded by Slc22a26.
- Docosahexaenoylcarnitine [mitochondrion] + L-Carnitine [cytoplasm] + 5.30845 prot_Q8VDE6 [cytoplasm] -> Docosahexaenoylcarnitine [cytoplasm] + L-Carnitine [mitochondrion]. HMR 2731, encoded by Slc22a26.
- Docosahexaenoylcarnitine [cytoplasm] + L-Carnitine [mitochondrion] + 1.24268 prot_Q8BWE8 [cytoplasm] -> Docosahexaenoylcarnitine [mitochondrion] + L-Carnitine [cytoplasm]. HMR 2731 (reversible), encoded by Slc22a28.
- Docosahexaenoylcarnitine [mitochondrion] + L-Carnitine [cytoplasm] + 1.24268 prot_Q8BWE8 [cytoplasm] -> Docosahexaenoylcarnitine [cytoplasm] + L-Carnitine [mitochondrion]. HMR 2731, encoded by Slc22a28.
- Docosahexaenoylcarnitine [cytoplasm] + L-Carnitine [mitochondrion] + 2.94601 prot_Q76M72 [cytoplasm] -> Docosahexaenoylcarnitine [mitochondrion] + L-Carnitine [cytoplasm]. HMR 2731 (reversible), encoded by Slc22a27.
- Docosahexaenoylcarnitine [mitochondrion] + L-Carnitine [cytoplasm] + 2.94601 prot_Q76M72 [cytoplasm] -> Docosahexaenoylcarnitine [cytoplasm] + L-Carnitine [mitochondrion]. HMR 2731, encoded by Slc22a27.
- Docosahexaenoylcarnitine [cytoplasm] + L-Carnitine [mitochondrion] + 1.49338 prot_A0JNU1 [cytoplasm] -> Docosahexaenoylcarnitine [mitochondrion] + L-Carnitine [cytoplasm]. HMR 2731 (reversible), encoded by Slc22a29.
- Docosahexaenoylcarnitine [mitochondrion] + L-Carnitine [cytoplasm] + 1.49338 prot_A0JNU1 [cytoplasm] -> Docosahexaenoylcarnitine [cytoplasm] + L-Carnitine [mitochondrion]. HMR 2731, encoded by Slc22a29.
- Docosahexaenoylcarnitine [cytoplasm] + L-Carnitine [mitochondrion] + 3.60525 prot_A0A3B2WB35 [cytoplasm] -> Docosahexaenoylcarnitine [mitochondrion] + L-Carnitine [cytoplasm]. HMR 2731 (reversible), encoded by Slc22a1.
- Docosahexaenoylcarnitine [mitochondrion] + L-Carnitine [cytoplasm] + 3.60525 prot_A0A3B2WB35 [cytoplasm] -> Docosahexaenoylcarnitine [cytoplasm] + L-Carnitine [mitochondrion]. HMR 2731, encoded by Slc22a1.
- Docosahexaenoylcarnitine [cytoplasm] + L-Carnitine [mitochondrion] + 2.56807 prot_Q7TPW6 [cytoplasm] -> Docosahexaenoylcarnitine [mitochondrion] + L-Carnitine [cytoplasm]. HMR 2731 (reversible), encoded by Slc25a20.
- Docosahexaenoylcarnitine [mitochondrion] + L-Carnitine [cytoplasm] + 2.56807 prot_Q7TPW6 [cytoplasm] -> Docosahexaenoylcarnitine [cytoplasm] + L-Carnitine [mitochondrion]. HMR 2731, encoded by Slc25a20.
- Docosahexaenoylcarnitine [cytoplasm] + L-Carnitine [mitochondrion] + 0.415778 prot_Q8BL03 [cytoplasm] -> Docosahexaenoylcarnitine [mitochondrion] + L-Carnitine [cytoplasm]. HMR 2731 (reversible), encoded by Slc25a29.
- Docosahexaenoylcarnitine [mitochondrion] + L-Carnitine [cytoplasm] + 0.415778 prot_Q8BL03 [cytoplasm] -> Docosahexaenoylcarnitine [cytoplasm] + L-Carnitine [mitochondrion]. HMR 2731, encoded by Slc25a29.
- 11Z,14Z,17Z-Eicosatrienoylcarnitine [cytoplasm] + L-Carnitine [mitochondrion] + 7.81775 prot_Q8VCA0 [cytoplasm] -> 11Z,14Z,17Z-Eicosatrienoylcarnitine [mitochondrion] + L-Carnitine [cytoplasm]. HMR 2734, encoded by Slc22a19.
- 11Z,14Z,17Z-Eicosatrienoylcarnitine [mitochondrion] + L-Carnitine [cytoplasm] + 7.81775 prot_Q8VCA0 [cytoplasm] -> 11Z,14Z,17Z-Eicosatrienoylcarnitine [cytoplasm] + L-Carnitine [mitochondrion]. HMR 2734 (reversible), encoded by Slc22a19.
- 11Z,14Z,17Z-Eicosatrienoylcarnitine [cytoplasm] + L-Carnitine [mitochondrion] + 4.52644 prot_Q9Z306 [cytoplasm] -> 11Z,14Z,17Z-Eicosatrienoylcarnitine [mitochondrion] + L-Carnitine [cytoplasm]. HMR 2734, encoded by Slc22a4.
- 11Z,14Z,17Z-Eicosatrienoylcarnitine [mitochondrion] + L-Carnitine [cytoplasm] + 4.52644 prot_Q9Z306 [cytoplasm] -> 11Z,14Z,17Z-Eicosatrienoylcarnitine [cytoplasm] + L-Carnitine [mitochondrion]. HMR 2734 (reversible), encoded by Slc22a4.
- 11Z,14Z,17Z-Eicosatrienoylcarnitine [cytoplasm] + L-Carnitine [mitochondrion] + 3.09369 prot_Q810T7 [cytoplasm] -> 11Z,14Z,17Z-Eicosatrienoylcarnitine [mitochondrion] + L-Carnitine [cytoplasm]. HMR 2734, encoded by Slc22a30.
- 11Z,14Z,17Z-Eicosatrienoylcarnitine [mitochondrion] + L-Carnitine [cytoplasm] + 3.09369 prot_Q810T7 [cytoplasm] -> 11Z,14Z,17Z-Eicosatrienoylcarnitine [cytoplasm] + L-Carnitine [mitochondrion]. HMR 2734 (reversible), encoded by Slc22a30.
- 11Z,14Z,17Z-Eicosatrienoylcarnitine [cytoplasm] + L-Carnitine [mitochondrion] + 13.5719 prot_Q8VDE6 [cytoplasm] -> 11Z,14Z,17Z-Eicosatrienoylcarnitine [mitochondrion] + L-Carnitine [cytoplasm]. HMR 2734, encoded by Slc22a26.
- 11Z,14Z,17Z-Eicosatrienoylcarnitine [mitochondrion] + L-Carnitine [cytoplasm] + 13.5719 prot_Q8VDE6 [cytoplasm] -> 11Z,14Z,17Z-Eicosatrienoylcarnitine [cytoplasm] + L-Carnitine [mitochondrion]. HMR 2734 (reversible), encoded by Slc22a26.
- 11Z,14Z,17Z-Eicosatrienoylcarnitine [cytoplasm] + L-Carnitine [mitochondrion] + 1.24268 prot_Q8BWE8 [cytoplasm] -> 11Z,14Z,17Z-Eicosatrienoylcarnitine [mitochondrion] + L-Carnitine [cytoplasm]. HMR 2734, encoded by Slc22a28.
- 11Z,14Z,17Z-Eicosatrienoylcarnitine [mitochondrion] + L-Carnitine [cytoplasm] + 1.24268 prot_Q8BWE8 [cytoplasm] -> 11Z,14Z,17Z-Eicosatrienoylcarnitine [cytoplasm] + L-Carnitine [mitochondrion]. HMR 2734 (reversible), encoded by Slc22a28.
- 11Z,14Z,17Z-Eicosatrienoylcarnitine [cytoplasm] + L-Carnitine [mitochondrion] + 3.94468 prot_Q76M72 [cytoplasm] -> 11Z,14Z,17Z-Eicosatrienoylcarnitine [mitochondrion] + L-Carnitine [cytoplasm]. HMR 2734, encoded by Slc22a27.
- 11Z,14Z,17Z-Eicosatrienoylcarnitine [mitochondrion] + L-Carnitine [cytoplasm] + 3.94468 prot_Q76M72 [cytoplasm] -> 11Z,14Z,17Z-Eicosatrienoylcarnitine [cytoplasm] + L-Carnitine [mitochondrion]. HMR 2734 (reversible), encoded by Slc22a27.
- 11Z,14Z,17Z-Eicosatrienoylcarnitine [cytoplasm] + L-Carnitine [mitochondrion] + 1.49338 prot_A0JNU1 [cytoplasm] -> 11Z,14Z,17Z-Eicosatrienoylcarnitine [mitochondrion] + L-Carnitine [cytoplasm]. HMR 2734, encoded by Slc22a29.
- 11Z,14Z,17Z-Eicosatrienoylcarnitine [mitochondrion] + L-Carnitine [cytoplasm] + 1.49338 prot_A0JNU1 [cytoplasm] -> 11Z,14Z,17Z-Eicosatrienoylcarnitine [cytoplasm] + L-Carnitine [mitochondrion]. HMR 2734 (reversible), encoded by Slc22a29.
- 11Z,14Z,17Z-Eicosatrienoylcarnitine [cytoplasm] + L-Carnitine [mitochondrion] + 25.5549 prot_A0A3B2WB35 [cytoplasm] -> 11Z,14Z,17Z-Eicosatrienoylcarnitine [mitochondrion] + L-Carnitine [cytoplasm]. HMR 2734, encoded by Slc22a1.
- 11Z,14Z,17Z-Eicosatrienoylcarnitine [mitochondrion] + L-Carnitine [cytoplasm] + 25.5549 prot_A0A3B2WB35 [cytoplasm] -> 11Z,14Z,17Z-Eicosatrienoylcarnitine [cytoplasm] + L-Carnitine [mitochondrion]. HMR 2734 (reversible), encoded by Slc22a1.
- 11Z,14Z,17Z-Eicosatrienoylcarnitine [cytoplasm] + L-Carnitine [mitochondrion] + 5.36892 prot_Q7TPW6 [cytoplasm] -> 11Z,14Z,17Z-Eicosatrienoylcarnitine [mitochondrion] + L-Carnitine [cytoplasm]. HMR 2734, encoded by Slc25a20.
- 11Z,14Z,17Z-Eicosatrienoylcarnitine [mitochondrion] + L-Carnitine [cytoplasm] + 5.36892 prot_Q7TPW6 [cytoplasm] -> 11Z,14Z,17Z-Eicosatrienoylcarnitine [cytoplasm] + L-Carnitine [mitochondrion]. HMR 2734 (reversible), encoded by Slc25a20.
- 11Z,14Z,17Z-Eicosatrienoylcarnitine [cytoplasm] + L-Carnitine [mitochondrion] + 0.415778 prot_Q8BL03 [cytoplasm] -> 11Z,14Z,17Z-Eicosatrienoylcarnitine [mitochondrion] + L-Carnitine [cytoplasm]. HMR 2734, encoded by Slc25a29.
- 11Z,14Z,17Z-Eicosatrienoylcarnitine [mitochondrion] + L-Carnitine [cytoplasm] + 0.415778 prot_Q8BL03 [cytoplasm] -> 11Z,14Z,17Z-Eicosatrienoylcarnitine [cytoplasm] + L-Carnitine [mitochondrion]. HMR 2734 (reversible), encoded by Slc25a29.
- 11Z,14Z,17Z-Eicosatrienoyl Coenzyme A [mitochondrion] + L-Carnitine [mitochondrion] + 0.195369 prot_H7BX88 [cytoplasm] -> 11Z,14Z,17Z-Eicosatrienoylcarnitine [mitochondrion] + CoA [mitochondrion]. Carnitine O-Acetyltransferase, encoded by Crat.
- 11Z,14Z,17Z-Eicosatrienoylcarnitine [mitochondrion] + CoA [mitochondrion] + 0.195369 prot_H7BX88 [cytoplasm] -> 11Z,14Z,17Z-Eicosatrienoyl Coenzyme A [mitochondrion] + L-Carnitine [mitochondrion]. Carnitine O-Acetyltransferase (reversible), encoded by Crat.
- 11Z,14Z,17Z-Eicosatrienoyl Coenzyme A [mitochondrion] + L-Carnitine [mitochondrion] + 0.0132414 prot_A2A8E7 [cytoplasm] -> 11Z,14Z,17Z-Eicosatrienoylcarnitine [mitochondrion] + CoA [mitochondrion]. Carnitine O-Acetyltransferase, encoded by Cpt2.
- 11Z,14Z,17Z-Eicosatrienoylcarnitine [mitochondrion] + CoA [mitochondrion] + 0.0132414 prot_A2A8E7 [cytoplasm] -> 11Z,14Z,17Z-Eicosatrienoyl Coenzyme A [mitochondrion] + L-Carnitine [mitochondrion]. Carnitine O-Acetyltransferase (reversible), encoded by Cpt2.
- 13Z,16Z,19Z-Docosatrienoylcarnitine [cytoplasm] + L-Carnitine [mitochondrion] + 7.81775 prot_Q8VCA0 [cytoplasm] -> 13Z,16Z,19Z-Docosatrienoylcarnitine [mitochondrion] + L-Carnitine [cytoplasm]. HMR 2737, encoded by Slc22a19.
- 13Z,16Z,19Z-Docosatrienoylcarnitine [mitochondrion] + L-Carnitine [cytoplasm] + 7.81775 prot_Q8VCA0 [cytoplasm] -> 13Z,16Z,19Z-Docosatrienoylcarnitine [cytoplasm] + L-Carnitine [mitochondrion]. HMR 2737 (reversible), encoded by Slc22a19.
- 13Z,16Z,19Z-Docosatrienoylcarnitine [cytoplasm] + L-Carnitine [mitochondrion] + 4.52644 prot_Q9Z306 [cytoplasm] -> 13Z,16Z,19Z-Docosatrienoylcarnitine [mitochondrion] + L-Carnitine [cytoplasm]. HMR 2737, encoded by Slc22a4.
- 13Z,16Z,19Z-Docosatrienoylcarnitine [mitochondrion] + L-Carnitine [cytoplasm] + 4.52644 prot_Q9Z306 [cytoplasm] -> 13Z,16Z,19Z-Docosatrienoylcarnitine [cytoplasm] + L-Carnitine [mitochondrion]. HMR 2737 (reversible), encoded by Slc22a4.
- 13Z,16Z,19Z-Docosatrienoylcarnitine [cytoplasm] + L-Carnitine [mitochondrion] + 3.09369 prot_Q810T7 [cytoplasm] -> 13Z,16Z,19Z-Docosatrienoylcarnitine [mitochondrion] + L-Carnitine [cytoplasm]. HMR 2737, encoded by Slc22a30.
- 13Z,16Z,19Z-Docosatrienoylcarnitine [mitochondrion] + L-Carnitine [cytoplasm] + 3.09369 prot_Q810T7 [cytoplasm] -> 13Z,16Z,19Z-Docosatrienoylcarnitine [cytoplasm] + L-Carnitine [mitochondrion]. HMR 2737 (reversible), encoded by Slc22a30.
- 13Z,16Z,19Z-Docosatrienoylcarnitine [cytoplasm] + L-Carnitine [mitochondrion] + 13.5719 prot_Q8VDE6 [cytoplasm] -> 13Z,16Z,19Z-Docosatrienoylcarnitine [mitochondrion] + L-Carnitine [cytoplasm]. HMR 2737, encoded by Slc22a26.
- 13Z,16Z,19Z-Docosatrienoylcarnitine [mitochondrion] + L-Carnitine [cytoplasm] + 13.5719 prot_Q8VDE6 [cytoplasm] -> 13Z,16Z,19Z-Docosatrienoylcarnitine [cytoplasm] + L-Carnitine [mitochondrion]. HMR 2737 (reversible), encoded by Slc22a26.
- 13Z,16Z,19Z-Docosatrienoylcarnitine [cytoplasm] + L-Carnitine [mitochondrion] + 1.24268 prot_Q8BWE8 [cytoplasm] -> 13Z,16Z,19Z-Docosatrienoylcarnitine [mitochondrion] + L-Carnitine [cytoplasm]. HMR 2737, encoded by Slc22a28.
- 13Z,16Z,19Z-Docosatrienoylcarnitine [mitochondrion] + L-Carnitine [cytoplasm] + 1.24268 prot_Q8BWE8 [cytoplasm] -> 13Z,16Z,19Z-Docosatrienoylcarnitine [cytoplasm] + L-Carnitine [mitochondrion]. HMR 2737 (reversible), encoded by Slc22a28.
- 13Z,16Z,19Z-Docosatrienoylcarnitine [cytoplasm] + L-Carnitine [mitochondrion] + 3.94468 prot_Q76M72 [cytoplasm] -> 13Z,16Z,19Z-Docosatrienoylcarnitine [mitochondrion] + L-Carnitine [cytoplasm]. HMR 2737, encoded by Slc22a27.
- 13Z,16Z,19Z-Docosatrienoylcarnitine [mitochondrion] + L-Carnitine [cytoplasm] + 3.94468 prot_Q76M72 [cytoplasm] -> 13Z,16Z,19Z-Docosatrienoylcarnitine [cytoplasm] + L-Carnitine [mitochondrion]. HMR 2737 (reversible), encoded by Slc22a27.
- 13Z,16Z,19Z-Docosatrienoylcarnitine [cytoplasm] + L-Carnitine [mitochondrion] + 1.49338 prot_A0JNU1 [cytoplasm] -> 13Z,16Z,19Z-Docosatrienoylcarnitine [mitochondrion] + L-Carnitine [cytoplasm]. HMR 2737, encoded by Slc22a29.
- 13Z,16Z,19Z-Docosatrienoylcarnitine [mitochondrion] + L-Carnitine [cytoplasm] + 1.49338 prot_A0JNU1 [cytoplasm] -> 13Z,16Z,19Z-Docosatrienoylcarnitine [cytoplasm] + L-Carnitine [mitochondrion]. HMR 2737 (reversible), encoded by Slc22a29.
- 13Z,16Z,19Z-Docosatrienoylcarnitine [cytoplasm] + L-Carnitine [mitochondrion] + 25.5549 prot_A0A3B2WB35 [cytoplasm] -> 13Z,16Z,19Z-Docosatrienoylcarnitine [mitochondrion] + L-Carnitine [cytoplasm]. HMR 2737, encoded by Slc22a1.
- 13Z,16Z,19Z-Docosatrienoylcarnitine [mitochondrion] + L-Carnitine [cytoplasm] + 25.5549 prot_A0A3B2WB35 [cytoplasm] -> 13Z,16Z,19Z-Docosatrienoylcarnitine [cytoplasm] + L-Carnitine [mitochondrion]. HMR 2737 (reversible), encoded by Slc22a1.
- 13Z,16Z,19Z-Docosatrienoylcarnitine [cytoplasm] + L-Carnitine [mitochondrion] + 5.36892 prot_Q7TPW6 [cytoplasm] -> 13Z,16Z,19Z-Docosatrienoylcarnitine [mitochondrion] + L-Carnitine [cytoplasm]. HMR 2737, encoded by Slc25a20.
- 13Z,16Z,19Z-Docosatrienoylcarnitine [mitochondrion] + L-Carnitine [cytoplasm] + 5.36892 prot_Q7TPW6 [cytoplasm] -> 13Z,16Z,19Z-Docosatrienoylcarnitine [cytoplasm] + L-Carnitine [mitochondrion]. HMR 2737 (reversible), encoded by Slc25a20.
- 13Z,16Z,19Z-Docosatrienoylcarnitine [cytoplasm] + L-Carnitine [mitochondrion] + 0.415778 prot_Q8BL03 [cytoplasm] -> 13Z,16Z,19Z-Docosatrienoylcarnitine [mitochondrion] + L-Carnitine [cytoplasm]. HMR 2737, encoded by Slc25a29.
- 13Z,16Z,19Z-Docosatrienoylcarnitine [mitochondrion] + L-Carnitine [cytoplasm] + 0.415778 prot_Q8BL03 [cytoplasm] -> 13Z,16Z,19Z-Docosatrienoylcarnitine [cytoplasm] + L-Carnitine [mitochondrion]. HMR 2737 (reversible), encoded by Slc25a29.
- 13Z,16Z,19Z-Docosatrienoyl Coenzyme A [mitochondrion] + L-Carnitine [mitochondrion] + 0.195369 prot_H7BX88 [cytoplasm] -> 13Z,16Z,19Z-Docosatrienoylcarnitine [mitochondrion] + CoA [mitochondrion]. Carnitine O-Acetyltransferase, encoded by Crat.
- 13Z,16Z,19Z-Docosatrienoylcarnitine [mitochondrion] + CoA [mitochondrion] + 0.195369 prot_H7BX88 [cytoplasm] -> 13Z,16Z,19Z-Docosatrienoyl Coenzyme A [mitochondrion] + L-Carnitine [mitochondrion]. Carnitine O-Acetyltransferase (reversible), encoded by Crat.
- 13Z,16Z,19Z-Docosatrienoyl Coenzyme A [mitochondrion] + L-Carnitine [mitochondrion] + 0.0132414 prot_A2A8E7 [cytoplasm] -> 13Z,16Z,19Z-Docosatrienoylcarnitine [mitochondrion] + CoA [mitochondrion]. Carnitine O-Acetyltransferase, encoded by Cpt2.
- 13Z,16Z,19Z-Docosatrienoylcarnitine [mitochondrion] + CoA [mitochondrion] + 0.0132414 prot_A2A8E7 [cytoplasm] -> 13Z,16Z,19Z-Docosatrienoyl Coenzyme A [mitochondrion] + L-Carnitine [mitochondrion]. Carnitine O-Acetyltransferase (reversible), encoded by Cpt2.
- 10Z,13Z,16Z,19Z-Docosatetraenoylcarnitine [cytoplasm] + L-Carnitine [mitochondrion] + 7.81775 prot_Q8VCA0 [cytoplasm] -> 10Z,13Z,16Z,19Z-Docosatetraenoylcarnitine [mitochondrion] + L-Carnitine [cytoplasm]. HMR 2740, encoded by Slc22a19.
- 10Z,13Z,16Z,19Z-Docosatetraenoylcarnitine [mitochondrion] + L-Carnitine [cytoplasm] + 7.81775 prot_Q8VCA0 [cytoplasm] -> 10Z,13Z,16Z,19Z-Docosatetraenoylcarnitine [cytoplasm] + L-Carnitine [mitochondrion]. HMR 2740 (reversible), encoded by Slc22a19.
- 10Z,13Z,16Z,19Z-Docosatetraenoylcarnitine [cytoplasm] + L-Carnitine [mitochondrion] + 4.52644 prot_Q9Z306 [cytoplasm] -> 10Z,13Z,16Z,19Z-Docosatetraenoylcarnitine [mitochondrion] + L-Carnitine [cytoplasm]. HMR 2740, encoded by Slc22a4.
- 10Z,13Z,16Z,19Z-Docosatetraenoylcarnitine [mitochondrion] + L-Carnitine [cytoplasm] + 4.52644 prot_Q9Z306 [cytoplasm] -> 10Z,13Z,16Z,19Z-Docosatetraenoylcarnitine [cytoplasm] + L-Carnitine [mitochondrion]. HMR 2740 (reversible), encoded by Slc22a4.
- 10Z,13Z,16Z,19Z-Docosatetraenoylcarnitine [cytoplasm] + L-Carnitine [mitochondrion] + 3.09369 prot_Q810T7 [cytoplasm] -> 10Z,13Z,16Z,19Z-Docosatetraenoylcarnitine [mitochondrion] + L-Carnitine [cytoplasm]. HMR 2740, encoded by Slc22a30.
- 10Z,13Z,16Z,19Z-Docosatetraenoylcarnitine [mitochondrion] + L-Carnitine [cytoplasm] + 3.09369 prot_Q810T7 [cytoplasm] -> 10Z,13Z,16Z,19Z-Docosatetraenoylcarnitine [cytoplasm] + L-Carnitine [mitochondrion]. HMR 2740 (reversible), encoded by Slc22a30.
- 10Z,13Z,16Z,19Z-Docosatetraenoylcarnitine [cytoplasm] + L-Carnitine [mitochondrion] + 13.5719 prot_Q8VDE6 [cytoplasm] -> 10Z,13Z,16Z,19Z-Docosatetraenoylcarnitine [mitochondrion] + L-Carnitine [cytoplasm]. HMR 2740, encoded by Slc22a26.
- 10Z,13Z,16Z,19Z-Docosatetraenoylcarnitine [mitochondrion] + L-Carnitine [cytoplasm] + 13.5719 prot_Q8VDE6 [cytoplasm] -> 10Z,13Z,16Z,19Z-Docosatetraenoylcarnitine [cytoplasm] + L-Carnitine [mitochondrion]. HMR 2740 (reversible), encoded by Slc22a26.
- 10Z,13Z,16Z,19Z-Docosatetraenoylcarnitine [cytoplasm] + L-Carnitine [mitochondrion] + 1.24268 prot_Q8BWE8 [cytoplasm] -> 10Z,13Z,16Z,19Z-Docosatetraenoylcarnitine [mitochondrion] + L-Carnitine [cytoplasm]. HMR 2740, encoded by Slc22a28.
- 10Z,13Z,16Z,19Z-Docosatetraenoylcarnitine [mitochondrion] + L-Carnitine [cytoplasm] + 1.24268 prot_Q8BWE8 [cytoplasm] -> 10Z,13Z,16Z,19Z-Docosatetraenoylcarnitine [cytoplasm] + L-Carnitine [mitochondrion]. HMR 2740 (reversible), encoded by Slc22a28.
- 10Z,13Z,16Z,19Z-Docosatetraenoylcarnitine [cytoplasm] + L-Carnitine [mitochondrion] + 3.94468 prot_Q76M72 [cytoplasm] -> 10Z,13Z,16Z,19Z-Docosatetraenoylcarnitine [mitochondrion] + L-Carnitine [cytoplasm]. HMR 2740, encoded by Slc22a27.
- 10Z,13Z,16Z,19Z-Docosatetraenoylcarnitine [mitochondrion] + L-Carnitine [cytoplasm] + 3.94468 prot_Q76M72 [cytoplasm] -> 10Z,13Z,16Z,19Z-Docosatetraenoylcarnitine [cytoplasm] + L-Carnitine [mitochondrion]. HMR 2740 (reversible), encoded by Slc22a27.
- 10Z,13Z,16Z,19Z-Docosatetraenoylcarnitine [cytoplasm] + L-Carnitine [mitochondrion] + 1.49338 prot_A0JNU1 [cytoplasm] -> 10Z,13Z,16Z,19Z-Docosatetraenoylcarnitine [mitochondrion] + L-Carnitine [cytoplasm]. HMR 2740, encoded by Slc22a29.
- 10Z,13Z,16Z,19Z-Docosatetraenoylcarnitine [mitochondrion] + L-Carnitine [cytoplasm] + 1.49338 prot_A0JNU1 [cytoplasm] -> 10Z,13Z,16Z,19Z-Docosatetraenoylcarnitine [cytoplasm] + L-Carnitine [mitochondrion]. HMR 2740 (reversible), encoded by Slc22a29.
- 10Z,13Z,16Z,19Z-Docosatetraenoylcarnitine [cytoplasm] + L-Carnitine [mitochondrion] + 25.5549 prot_A0A3B2WB35 [cytoplasm] -> 10Z,13Z,16Z,19Z-Docosatetraenoylcarnitine [mitochondrion] + L-Carnitine [cytoplasm]. HMR 2740, encoded by Slc22a1.
- 10Z,13Z,16Z,19Z-Docosatetraenoylcarnitine [mitochondrion] + L-Carnitine [cytoplasm] + 25.5549 prot_A0A3B2WB35 [cytoplasm] -> 10Z,13Z,16Z,19Z-Docosatetraenoylcarnitine [cytoplasm] + L-Carnitine [mitochondrion]. HMR 2740 (reversible), encoded by Slc22a1.
- 10Z,13Z,16Z,19Z-Docosatetraenoylcarnitine [cytoplasm] + L-Carnitine [mitochondrion] + 5.36892 prot_Q7TPW6 [cytoplasm] -> 10Z,13Z,16Z,19Z-Docosatetraenoylcarnitine [mitochondrion] + L-Carnitine [cytoplasm]. HMR 2740, encoded by Slc25a20.
- 10Z,13Z,16Z,19Z-Docosatetraenoylcarnitine [mitochondrion] + L-Carnitine [cytoplasm] + 5.36892 prot_Q7TPW6 [cytoplasm] -> 10Z,13Z,16Z,19Z-Docosatetraenoylcarnitine [cytoplasm] + L-Carnitine [mitochondrion]. HMR 2740 (reversible), encoded by Slc25a20.
- 10Z,13Z,16Z,19Z-Docosatetraenoylcarnitine [cytoplasm] + L-Carnitine [mitochondrion] + 0.415778 prot_Q8BL03 [cytoplasm] -> 10Z,13Z,16Z,19Z-Docosatetraenoylcarnitine [mitochondrion] + L-Carnitine [cytoplasm]. HMR 2740, encoded by Slc25a29.
- 10Z,13Z,16Z,19Z-Docosatetraenoylcarnitine [mitochondrion] + L-Carnitine [cytoplasm] + 0.415778 prot_Q8BL03 [cytoplasm] -> 10Z,13Z,16Z,19Z-Docosatetraenoylcarnitine [cytoplasm] + L-Carnitine [mitochondrion]. HMR 2740 (reversible), encoded by Slc25a29.
- 10Z,13Z,16Z,19Z-Docosatetraenoyl Coenzyme A [mitochondrion] + L-Carnitine [mitochondrion] + 0.195369 prot_H7BX88 [cytoplasm] -> 10Z,13Z,16Z,19Z-Docosatetraenoylcarnitine [mitochondrion] + CoA [mitochondrion]. Carnitine O-Acetyltransferase, encoded by Crat.
- 10Z,13Z,16Z,19Z-Docosatetraenoylcarnitine [mitochondrion] + CoA [mitochondrion] + 0.195369 prot_H7BX88 [cytoplasm] -> 10Z,13Z,16Z,19Z-Docosatetraenoyl Coenzyme A [mitochondrion] + L-Carnitine [mitochondrion]. Carnitine O-Acetyltransferase (reversible), encoded by Crat.
- 10Z,13Z,16Z,19Z-Docosatetraenoyl Coenzyme A [mitochondrion] + L-Carnitine [mitochondrion] + 0.0132414 prot_A2A8E7 [cytoplasm] -> 10Z,13Z,16Z,19Z-Docosatetraenoylcarnitine [mitochondrion] + CoA [mitochondrion]. Carnitine O-Acetyltransferase, encoded by Cpt2.
- 10Z,13Z,16Z,19Z-Docosatetraenoylcarnitine [mitochondrion] + CoA [mitochondrion] + 0.0132414 prot_A2A8E7 [cytoplasm] -> 10Z,13Z,16Z,19Z-Docosatetraenoyl Coenzyme A [mitochondrion] + L-Carnitine [mitochondrion]. Carnitine O-Acetyltransferase (reversible), encoded by Cpt2.
- L-Carnitine [mitochondrion] + 8Z,11Z,14Z-Eicosatrienoylcarnitine [cytoplasm] + 7.81775 prot_Q8VCA0 [cytoplasm] -> L-Carnitine [cytoplasm] + 8Z,11Z,14Z-Eicosatrienoylcarnitine [mitochondrion]. HMR 2753 (reversible), encoded by Slc22a19.
- L-Carnitine [cytoplasm] + 8Z,11Z,14Z-Eicosatrienoylcarnitine [mitochondrion] + 7.81775 prot_Q8VCA0 [cytoplasm] -> L-Carnitine [mitochondrion] + 8Z,11Z,14Z-Eicosatrienoylcarnitine [cytoplasm]. HMR 2753, encoded by Slc22a19.
- L-Carnitine [mitochondrion] + 8Z,11Z,14Z-Eicosatrienoylcarnitine [cytoplasm] + 4.52644 prot_Q9Z306 [cytoplasm] -> L-Carnitine [cytoplasm] + 8Z,11Z,14Z-Eicosatrienoylcarnitine [mitochondrion]. HMR 2753 (reversible), encoded by Slc22a4.
- L-Carnitine [cytoplasm] + 8Z,11Z,14Z-Eicosatrienoylcarnitine [mitochondrion] + 4.52644 prot_Q9Z306 [cytoplasm] -> L-Carnitine [mitochondrion] + 8Z,11Z,14Z-Eicosatrienoylcarnitine [cytoplasm]. HMR 2753, encoded by Slc22a4.
- L-Carnitine [mitochondrion] + 8Z,11Z,14Z-Eicosatrienoylcarnitine [cytoplasm] + 3.09369 prot_Q810T7 [cytoplasm] -> L-Carnitine [cytoplasm] + 8Z,11Z,14Z-Eicosatrienoylcarnitine [mitochondrion]. HMR 2753 (reversible), encoded by Slc22a30.
- L-Carnitine [cytoplasm] + 8Z,11Z,14Z-Eicosatrienoylcarnitine [mitochondrion] + 3.09369 prot_Q810T7 [cytoplasm] -> L-Carnitine [mitochondrion] + 8Z,11Z,14Z-Eicosatrienoylcarnitine [cytoplasm]. HMR 2753, encoded by Slc22a30.
- L-Carnitine [mitochondrion] + 8Z,11Z,14Z-Eicosatrienoylcarnitine [cytoplasm] + 13.5719 prot_Q8VDE6 [cytoplasm] -> L-Carnitine [cytoplasm] + 8Z,11Z,14Z-Eicosatrienoylcarnitine [mitochondrion]. HMR 2753 (reversible), encoded by Slc22a26.
- L-Carnitine [cytoplasm] + 8Z,11Z,14Z-Eicosatrienoylcarnitine [mitochondrion] + 13.5719 prot_Q8VDE6 [cytoplasm] -> L-Carnitine [mitochondrion] + 8Z,11Z,14Z-Eicosatrienoylcarnitine [cytoplasm]. HMR 2753, encoded by Slc22a26.
- L-Carnitine [mitochondrion] + 8Z,11Z,14Z-Eicosatrienoylcarnitine [cytoplasm] + 1.24268 prot_Q8BWE8 [cytoplasm] -> L-Carnitine [cytoplasm] + 8Z,11Z,14Z-Eicosatrienoylcarnitine [mitochondrion]. HMR 2753 (reversible), encoded by Slc22a28.
- L-Carnitine [cytoplasm] + 8Z,11Z,14Z-Eicosatrienoylcarnitine [mitochondrion] + 1.24268 prot_Q8BWE8 [cytoplasm] -> L-Carnitine [mitochondrion] + 8Z,11Z,14Z-Eicosatrienoylcarnitine [cytoplasm]. HMR 2753, encoded by Slc22a28.
- L-Carnitine [mitochondrion] + 8Z,11Z,14Z-Eicosatrienoylcarnitine [cytoplasm] + 3.94468 prot_Q76M72 [cytoplasm] -> L-Carnitine [cytoplasm] + 8Z,11Z,14Z-Eicosatrienoylcarnitine [mitochondrion]. HMR 2753 (reversible), encoded by Slc22a27.
- L-Carnitine [cytoplasm] + 8Z,11Z,14Z-Eicosatrienoylcarnitine [mitochondrion] + 3.94468 prot_Q76M72 [cytoplasm] -> L-Carnitine [mitochondrion] + 8Z,11Z,14Z-Eicosatrienoylcarnitine [cytoplasm]. HMR 2753, encoded by Slc22a27.
- L-Carnitine [mitochondrion] + 8Z,11Z,14Z-Eicosatrienoylcarnitine [cytoplasm] + 1.49338 prot_A0JNU1 [cytoplasm] -> L-Carnitine [cytoplasm] + 8Z,11Z,14Z-Eicosatrienoylcarnitine [mitochondrion]. HMR 2753 (reversible), encoded by Slc22a29.
- L-Carnitine [cytoplasm] + 8Z,11Z,14Z-Eicosatrienoylcarnitine [mitochondrion] + 1.49338 prot_A0JNU1 [cytoplasm] -> L-Carnitine [mitochondrion] + 8Z,11Z,14Z-Eicosatrienoylcarnitine [cytoplasm]. HMR 2753, encoded by Slc22a29.
- L-Carnitine [mitochondrion] + 8Z,11Z,14Z-Eicosatrienoylcarnitine [cytoplasm] + 25.5549 prot_A0A3B2WB35 [cytoplasm] -> L-Carnitine [cytoplasm] + 8Z,11Z,14Z-Eicosatrienoylcarnitine [mitochondrion]. HMR 2753 (reversible), encoded by Slc22a1.
- L-Carnitine [cytoplasm] + 8Z,11Z,14Z-Eicosatrienoylcarnitine [mitochondrion] + 25.5549 prot_A0A3B2WB35 [cytoplasm] -> L-Carnitine [mitochondrion] + 8Z,11Z,14Z-Eicosatrienoylcarnitine [cytoplasm]. HMR 2753, encoded by Slc22a1.
- L-Carnitine [mitochondrion] + 8Z,11Z,14Z-Eicosatrienoylcarnitine [cytoplasm] + 5.36892 prot_Q7TPW6 [cytoplasm] -> L-Carnitine [cytoplasm] + 8Z,11Z,14Z-Eicosatrienoylcarnitine [mitochondrion]. HMR 2753 (reversible), encoded by Slc25a20.
- L-Carnitine [cytoplasm] + 8Z,11Z,14Z-Eicosatrienoylcarnitine [mitochondrion] + 5.36892 prot_Q7TPW6 [cytoplasm] -> L-Carnitine [mitochondrion] + 8Z,11Z,14Z-Eicosatrienoylcarnitine [cytoplasm]. HMR 2753, encoded by Slc25a20.
- L-Carnitine [mitochondrion] + 8Z,11Z,14Z-Eicosatrienoylcarnitine [cytoplasm] + 0.415778 prot_Q8BL03 [cytoplasm] -> L-Carnitine [cytoplasm] + 8Z,11Z,14Z-Eicosatrienoylcarnitine [mitochondrion]. HMR 2753 (reversible), encoded by Slc25a29.
- L-Carnitine [cytoplasm] + 8Z,11Z,14Z-Eicosatrienoylcarnitine [mitochondrion] + 0.415778 prot_Q8BL03 [cytoplasm] -> L-Carnitine [mitochondrion] + 8Z,11Z,14Z-Eicosatrienoylcarnitine [cytoplasm]. HMR 2753, encoded by Slc25a29.
- C20:4 Carnitine [cytoplasm] + L-Carnitine [mitochondrion] + 7.81775 prot_Q8VCA0 [cytoplasm] -> C20:4 Carnitine [mitochondrion] + L-Carnitine [cytoplasm]. HMR 2757 (reversible), encoded by Slc22a19.
- C20:4 Carnitine [mitochondrion] + L-Carnitine [cytoplasm] + 7.81775 prot_Q8VCA0 [cytoplasm] -> C20:4 Carnitine [cytoplasm] + L-Carnitine [mitochondrion]. HMR 2757, encoded by Slc22a19.
- C20:4 Carnitine [cytoplasm] + L-Carnitine [mitochondrion] + 4.52644 prot_Q9Z306 [cytoplasm] -> C20:4 Carnitine [mitochondrion] + L-Carnitine [cytoplasm]. HMR 2757 (reversible), encoded by Slc22a4.

Subsystem: Transport, mitochondrial